ecModel (SysBioChalmers/EnzymeConstrained_humanModels): Leukotriene metabolism (part 4 of 6)
Organism: Homo sapiens
1054 reactions and 125 genes.

545. (reversible) (No21) (HMR_1088_REVNo21)
   7.215e-06 prot_Q9NPG8 [extracellular] + pmet_HMR_1088_REV [cytosol] -> CoA [cytosol] + H+ [cytosol] + N-acetyl-LTE4 [cytosol]
   Genes: ZDHHC4

546. (reversible) (No22) (HMR_1088_REVNo22)
   7.215e-06 prot_Q5FWF5 [extracellular] + pmet_HMR_1088_REV [cytosol] -> CoA [cytosol] + H+ [cytosol] + N-acetyl-LTE4 [cytosol]
   Genes: ESCO1

547. (reversible) (No23) (HMR_1088_REVNo23)
   7.215e-06 prot_Q6ZWT7 [extracellular] + pmet_HMR_1088_REV [cytosol] -> CoA [cytosol] + H+ [cytosol] + N-acetyl-LTE4 [cytosol]
   Genes: MBOAT2

548. (reversible) (No24) (HMR_1088_REVNo24)
   7.215e-06 prot_Q9Y234 [extracellular] + pmet_HMR_1088_REV [cytosol] -> CoA [cytosol] + H+ [cytosol] + N-acetyl-LTE4 [cytosol]
   Genes: LIPT1

549. (reversible) (No25) (HMR_1088_REVNo25)
   0.00038389 prot_Q8NF37 [extracellular] + pmet_HMR_1088_REV [cytosol] -> CoA [cytosol] + H+ [cytosol] + N-acetyl-LTE4 [cytosol]
   Genes: LPCAT1

550. (reversible) (No26) (HMR_1088_REVNo26)
   7.215e-06 prot_Q9NXF8 [extracellular] + pmet_HMR_1088_REV [cytosol] -> CoA [cytosol] + H+ [cytosol] + N-acetyl-LTE4 [cytosol]
   Genes: ZDHHC7

551. (reversible) (No27) (HMR_1088_REVNo27)
   7.215e-06 prot_Q9C0B5 [extracellular] + pmet_HMR_1088_REV [cytosol] -> CoA [cytosol] + H+ [cytosol] + N-acetyl-LTE4 [cytosol]
   Genes: ZDHHC5

552. (reversible) (No28) (HMR_1088_REVNo28)
   7.215e-06 prot_Q8WTX9 [extracellular] + pmet_HMR_1088_REV [cytosol] -> CoA [cytosol] + H+ [cytosol] + N-acetyl-LTE4 [cytosol]
   Genes: ZDHHC1

553. (reversible) (No29) (HMR_1088_REVNo29)
   7.215e-06 prot_Q96GR4 [extracellular] + pmet_HMR_1088_REV [cytosol] -> CoA [cytosol] + H+ [cytosol] + N-acetyl-LTE4 [cytosol]
   Genes: ZDHHC12

554. (reversible) (No30) (HMR_1088_REVNo30)
   7.215e-06 prot_Q9NYG2 [extracellular] + pmet_HMR_1088_REV [cytosol] -> CoA [cytosol] + H+ [cytosol] + N-acetyl-LTE4 [cytosol]
   Genes: ZDHHC3

555. (reversible) (No31) (HMR_1088_REVNo31)
   7.215e-06 prot_Q969W1 [extracellular] + pmet_HMR_1088_REV [cytosol] -> CoA [cytosol] + H+ [cytosol] + N-acetyl-LTE4 [cytosol]
   Genes: ZDHHC16

556. (reversible) (No32) (HMR_1088_REVNo32)
   7.215e-06 prot_Q56NI9 [extracellular] + pmet_HMR_1088_REV [cytosol] -> CoA [cytosol] + H+ [cytosol] + N-acetyl-LTE4 [cytosol]
   Genes: ESCO2

557. (reversible) (No33) (HMR_1088_REVNo33)
   7.215e-06 prot_Q6ZNC8 [extracellular] + pmet_HMR_1088_REV [cytosol] -> CoA [cytosol] + H+ [cytosol] + N-acetyl-LTE4 [cytosol]
   Genes: MBOAT1

558. (reversible) (No34) (HMR_1088_REVNo34)
   7.215e-06 prot_Q6UWP7 [extracellular] + pmet_HMR_1088_REV [cytosol] -> CoA [cytosol] + H+ [cytosol] + N-acetyl-LTE4 [cytosol]
   Genes: LCLAT1

559. (reversible) (No35) (HMR_1088_REVNo35)
   0.0015432 prot_P61599 [extracellular] + pmet_HMR_1088_REV [cytosol] -> CoA [cytosol] + H+ [cytosol] + N-acetyl-LTE4 [cytosol]
   Genes: NAA20

560. (reversible) (No36) (HMR_1088_REVNo36)
   7.215e-06 prot_Q6UX98 [extracellular] + pmet_HMR_1088_REV [cytosol] -> CoA [cytosol] + H+ [cytosol] + N-acetyl-LTE4 [cytosol]
   Genes: ZDHHC24

561. (reversible) (No37) (HMR_1088_REVNo37)
   7.215e-06 prot_Q8IZN3 [extracellular] + pmet_HMR_1088_REV [cytosol] -> CoA [cytosol] + H+ [cytosol] + N-acetyl-LTE4 [cytosol]
   Genes: ZDHHC14

562. (reversible) (No38) (HMR_1088_REVNo38)
   7.215e-06 prot_Q8IVQ6 [extracellular] + pmet_HMR_1088_REV [cytosol] -> CoA [cytosol] + H+ [cytosol] + N-acetyl-LTE4 [cytosol]
   Genes: ZDHHC21

563. (reversible) (No39) (HMR_1088_REVNo39)
   0.00038389 prot_Q643R3 [extracellular] + pmet_HMR_1088_REV [cytosol] -> CoA [cytosol] + H+ [cytosol] + N-acetyl-LTE4 [cytosol]
   Genes: LPCAT4

564. (reversible) (No40) (HMR_1088_REVNo40)
   7.215e-06 prot_Q8IUH4 [extracellular] + pmet_HMR_1088_REV [cytosol] -> CoA [cytosol] + H+ [cytosol] + N-acetyl-LTE4 [cytosol]
   Genes: ZDHHC13

565. (reversible) (No41) (HMR_1088_REVNo41)
   7.215e-06 prot_Q5W0Z9 [extracellular] + pmet_HMR_1088_REV [cytosol] -> CoA [cytosol] + H+ [cytosol] + N-acetyl-LTE4 [cytosol]
   Genes: ZDHHC20

566. (reversible) (No42) (HMR_1088_REVNo42)
   7.215e-06 prot_Q8IYP9 [extracellular] + pmet_HMR_1088_REV [cytosol] -> CoA [cytosol] + H+ [cytosol] + N-acetyl-LTE4 [cytosol]
   Genes: ZDHHC23

567. (reversible) (No43) (HMR_1088_REVNo43)
   7.215e-06 prot_Q8IUH5 [extracellular] + pmet_HMR_1088_REV [cytosol] -> CoA [cytosol] + H+ [cytosol] + N-acetyl-LTE4 [cytosol]
   Genes: ZDHHC17

568. (reversible) (No44) (HMR_1088_REVNo44)
   7.215e-06 prot_Q9Y397 [extracellular] + pmet_HMR_1088_REV [cytosol] -> CoA [cytosol] + H+ [cytosol] + N-acetyl-LTE4 [cytosol]
   Genes: ZDHHC9

569. (reversible) (No45) (HMR_1088_REVNo45)
   7.215e-06 prot_Q9NUE0 [extracellular] + pmet_HMR_1088_REV [cytosol] -> CoA [cytosol] + H+ [cytosol] + N-acetyl-LTE4 [cytosol]
   Genes: ZDHHC18

570. (reversible) (No46) (HMR_1088_REVNo46)
   7.215e-06 prot_Q93015 [extracellular] + pmet_HMR_1088_REV [cytosol] -> CoA [cytosol] + H+ [cytosol] + N-acetyl-LTE4 [cytosol]
   Genes: NAA80

571. (No2) (HMR_1088No2)
   pmet_HMR_1088 [cytosol] + 9.4162e-06 prot_Q5VTY9 [extracellular] -> acetyl-CoA [cytosol] + leukotriene E4 [cytosol]
   Genes: HHAT

572. (No3) (HMR_1088No3)
   pmet_HMR_1088 [cytosol] + 0.00038389 prot_Q7L5N7 [extracellular] -> acetyl-CoA [cytosol] + leukotriene E4 [cytosol]
   Genes: LPCAT2

573. (No4) (HMR_1088No4)
   pmet_HMR_1088 [cytosol] + 9.4162e-06 prot_Q8WUY8 [extracellular] -> acetyl-CoA [cytosol] + leukotriene E4 [cytosol]
   Genes: NAT14

574. (No5) (HMR_1088No5)
   pmet_HMR_1088 [cytosol] + 6.4901e-05 prot_Q9Y371 [extracellular] -> acetyl-CoA [cytosol] + leukotriene E4 [cytosol]
   Genes: SH3GLB1

575. (No6) (HMR_1088No6)
   pmet_HMR_1088 [cytosol] + 9.4162e-06 prot_Q9ULC8 [extracellular] -> acetyl-CoA [cytosol] + leukotriene E4 [cytosol]
   Genes: ZDHHC8

576. (No7) (HMR_1088No7)
   pmet_HMR_1088 [cytosol] + 3.1095e-08 prot_Q9NST1 [extracellular] -> acetyl-CoA [cytosol] + leukotriene E4 [cytosol]
   Genes: PNPLA3

577. (No8) (HMR_1088No8)
   pmet_HMR_1088 [cytosol] + 9.2593e-05 prot_P41227 [extracellular] -> acetyl-CoA [cytosol] + leukotriene E4 [cytosol]
   Genes: NAA10

578. (No9) (HMR_1088No9)
   pmet_HMR_1088 [cytosol] + 9.4162e-06 prot_Q9H237 [extracellular] -> acetyl-CoA [cytosol] + leukotriene E4 [cytosol]
   Genes: PORCN

579. (No10) (HMR_1088No10)
   pmet_HMR_1088 [cytosol] + 9.4162e-06 prot_Q8NCC3 [extracellular] -> acetyl-CoA [cytosol] + leukotriene E4 [cytosol]
   Genes: PLA2G15

580. (No11) (HMR_1088No11)
   pmet_HMR_1088 [cytosol] + 9.4162e-06 prot_Q9UIJ5 [extracellular] -> acetyl-CoA [cytosol] + leukotriene E4 [cytosol]
   Genes: ZDHHC2

581. (No12) (HMR_1088No12)
   pmet_HMR_1088 [cytosol] + 9.4162e-06 prot_O15498 [extracellular] -> acetyl-CoA [cytosol] + leukotriene E4 [cytosol]
   Genes: YKT6

582. (No13) (HMR_1088No13)
   pmet_HMR_1088 [cytosol] + 9.4162e-06 prot_Q9BTE0 [extracellular] -> acetyl-CoA [cytosol] + leukotriene E4 [cytosol]
   Genes: NAT9

583. (No14) (HMR_1088No14)
   pmet_HMR_1088 [cytosol] + 9.4162e-06 prot_Q86UY6 [extracellular] -> acetyl-CoA [cytosol] + leukotriene E4 [cytosol]
   Genes: NAA40

584. (No15) (HMR_1088No15)
   pmet_HMR_1088 [cytosol] + 0.00038389 prot_Q6P1A2 [extracellular] -> acetyl-CoA [cytosol] + leukotriene E4 [cytosol]
   Genes: LPCAT3

585. (No16) (HMR_1088No16)
   pmet_HMR_1088 [cytosol] + 0.0015432 prot_Q9GZZ1 [extracellular] -> acetyl-CoA [cytosol] + leukotriene E4 [cytosol]
   Genes: NAA50

586. (No17) (HMR_1088No17)
   pmet_HMR_1088 [cytosol] + 6.4901e-05 prot_Q9H7X0 [extracellular] -> acetyl-CoA [cytosol] + leukotriene E4 [cytosol]
   Genes: NAA60

587. (No18) (HMR_1088No18)
   pmet_HMR_1088 [cytosol] + 9.4162e-06 prot_Q92604 [extracellular] -> acetyl-CoA [cytosol] + leukotriene E4 [cytosol]
   Genes: LPGAT1

588. (No19) (HMR_1088No19)
   pmet_HMR_1088 [cytosol] + 9.4162e-06 prot_Q96N66 [extracellular] -> acetyl-CoA [cytosol] + leukotriene E4 [cytosol]
   Genes: MBOAT7

589. (No20) (HMR_1088No20)
   pmet_HMR_1088 [cytosol] + 9.4162e-06 prot_Q9H0A0 [extracellular] -> acetyl-CoA [cytosol] + leukotriene E4 [cytosol]
   Genes: NAT10

590. (No21) (HMR_1088No21)
   pmet_HMR_1088 [cytosol] + 9.4162e-06 prot_Q9NPG8 [extracellular] -> acetyl-CoA [cytosol] + leukotriene E4 [cytosol]
   Genes: ZDHHC4

591. (No22) (HMR_1088No22)
   pmet_HMR_1088 [cytosol] + 9.4162e-06 prot_Q5FWF5 [extracellular] -> acetyl-CoA [cytosol] + leukotriene E4 [cytosol]
   Genes: ESCO1

592. (No23) (HMR_1088No23)
   pmet_HMR_1088 [cytosol] + 9.4162e-06 prot_Q6ZWT7 [extracellular] -> acetyl-CoA [cytosol] + leukotriene E4 [cytosol]
   Genes: MBOAT2

593. (No24) (HMR_1088No24)
   9.4162e-06 prot_Q9Y234 [extracellular] + pmet_HMR_1088 [cytosol] -> acetyl-CoA [cytosol] + leukotriene E4 [cytosol]
   Genes: LIPT1

594. (No25) (HMR_1088No25)
   pmet_HMR_1088 [cytosol] + 0.00038389 prot_Q8NF37 [extracellular] -> acetyl-CoA [cytosol] + leukotriene E4 [cytosol]
   Genes: LPCAT1

595. (No26) (HMR_1088No26)
   pmet_HMR_1088 [cytosol] + 9.4162e-06 prot_Q9NXF8 [extracellular] -> acetyl-CoA [cytosol] + leukotriene E4 [cytosol]
   Genes: ZDHHC7

596. (No27) (HMR_1088No27)
   pmet_HMR_1088 [cytosol] + 9.4162e-06 prot_Q9C0B5 [extracellular] -> acetyl-CoA [cytosol] + leukotriene E4 [cytosol]
   Genes: ZDHHC5

597. (No28) (HMR_1088No28)
   pmet_HMR_1088 [cytosol] + 9.4162e-06 prot_Q8WTX9 [extracellular] -> acetyl-CoA [cytosol] + leukotriene E4 [cytosol]
   Genes: ZDHHC1

598. (No29) (HMR_1088No29)
   pmet_HMR_1088 [cytosol] + 9.4162e-06 prot_Q96GR4 [extracellular] -> acetyl-CoA [cytosol] + leukotriene E4 [cytosol]
   Genes: ZDHHC12

599. (No30) (HMR_1088No30)
   pmet_HMR_1088 [cytosol] + 9.4162e-06 prot_Q9NYG2 [extracellular] -> acetyl-CoA [cytosol] + leukotriene E4 [cytosol]
   Genes: ZDHHC3

600. (No31) (HMR_1088No31)
   pmet_HMR_1088 [cytosol] + 9.4162e-06 prot_Q969W1 [extracellular] -> acetyl-CoA [cytosol] + leukotriene E4 [cytosol]
   Genes: ZDHHC16

601. (No32) (HMR_1088No32)
   pmet_HMR_1088 [cytosol] + 9.4162e-06 prot_Q56NI9 [extracellular] -> acetyl-CoA [cytosol] + leukotriene E4 [cytosol]
   Genes: ESCO2

602. (No33) (HMR_1088No33)
   pmet_HMR_1088 [cytosol] + 9.4162e-06 prot_Q6ZNC8 [extracellular] -> acetyl-CoA [cytosol] + leukotriene E4 [cytosol]
   Genes: MBOAT1

603. (No34) (HMR_1088No34)
   pmet_HMR_1088 [cytosol] + 9.4162e-06 prot_Q6UWP7 [extracellular] -> acetyl-CoA [cytosol] + leukotriene E4 [cytosol]
   Genes: LCLAT1

604. (No35) (HMR_1088No35)
   pmet_HMR_1088 [cytosol] + 0.0015432 prot_P61599 [extracellular] -> acetyl-CoA [cytosol] + leukotriene E4 [cytosol]
   Genes: NAA20

605. (No36) (HMR_1088No36)
   pmet_HMR_1088 [cytosol] + 9.4162e-06 prot_Q6UX98 [extracellular] -> acetyl-CoA [cytosol] + leukotriene E4 [cytosol]
   Genes: ZDHHC24

606. (No37) (HMR_1088No37)
   pmet_HMR_1088 [cytosol] + 9.4162e-06 prot_Q8IZN3 [extracellular] -> acetyl-CoA [cytosol] + leukotriene E4 [cytosol]
   Genes: ZDHHC14

607. (No38) (HMR_1088No38)
   pmet_HMR_1088 [cytosol] + 9.4162e-06 prot_Q8IVQ6 [extracellular] -> acetyl-CoA [cytosol] + leukotriene E4 [cytosol]
   Genes: ZDHHC21

608. (No39) (HMR_1088No39)
   pmet_HMR_1088 [cytosol] + 0.00038389 prot_Q643R3 [extracellular] -> acetyl-CoA [cytosol] + leukotriene E4 [cytosol]
   Genes: LPCAT4

609. (No40) (HMR_1088No40)
   pmet_HMR_1088 [cytosol] + 9.4162e-06 prot_Q8IUH4 [extracellular] -> acetyl-CoA [cytosol] + leukotriene E4 [cytosol]
   Genes: ZDHHC13

610. (No41) (HMR_1088No41)
   pmet_HMR_1088 [cytosol] + 9.4162e-06 prot_Q5W0Z9 [extracellular] -> acetyl-CoA [cytosol] + leukotriene E4 [cytosol]
   Genes: ZDHHC20

611. (No42) (HMR_1088No42)
   pmet_HMR_1088 [cytosol] + 9.4162e-06 prot_Q8IYP9 [extracellular] -> acetyl-CoA [cytosol] + leukotriene E4 [cytosol]
   Genes: ZDHHC23

612. (No43) (HMR_1088No43)
   pmet_HMR_1088 [cytosol] + 9.4162e-06 prot_Q8IUH5 [extracellular] -> acetyl-CoA [cytosol] + leukotriene E4 [cytosol]
   Genes: ZDHHC17

613. (No44) (HMR_1088No44)
   pmet_HMR_1088 [cytosol] + 9.4162e-06 prot_Q9Y397 [extracellular] -> acetyl-CoA [cytosol] + leukotriene E4 [cytosol]
   Genes: ZDHHC9

614. (No45) (HMR_1088No45)
   pmet_HMR_1088 [cytosol] + 9.4162e-06 prot_Q9NUE0 [extracellular] -> acetyl-CoA [cytosol] + leukotriene E4 [cytosol]
   Genes: ZDHHC18

615. (No46) (HMR_1088No46)
   pmet_HMR_1088 [cytosol] + 9.4162e-06 prot_Q93015 [extracellular] -> acetyl-CoA [cytosol] + leukotriene E4 [cytosol]
   Genes: NAA80

616. (arm) (arm_HMR_1091)
   CoA + H+ + N-acetyl-LTE4 -> pmet_HMR_1091  (nucleus)
   Genes: ZDHHC6 or HHAT or LPCAT2 or NAT14 or SH3GLB1 or ZDHHC8 or PNPLA3 or NAA10 or PORCN or PLA2G15 or ZDHHC2 or YKT6 or NAT9 or NAA40 or LPCAT3 or NAA50 or NAA60 or LPGAT1 or MBOAT7 or NAT10 or ZDHHC4 or ESCO1 or MBOAT2 or LIPT1 or LPCAT1 or ZDHHC7 or ZDHHC5 or ZDHHC1 or ZDHHC12 or ZDHHC3 or ZDHHC16 or ESCO2 or MBOAT1 or LCLAT1 or NAA20 or ZDHHC24 or ZDHHC14 or ZDHHC21 or LPCAT4 or ZDHHC13 or ZDHHC20 or ZDHHC23 or ZDHHC17 or ZDHHC9 or ZDHHC18 or NAA80

617. (No1) (HMR_1091No1)
   9.4162e-06 prot_Q9H6R6 [extracellular] + pmet_HMR_1091 [nucleus] -> acetyl-CoA [nucleus] + leukotriene E4 [nucleus]
   Genes: ZDHHC6

618. (reversible) (arm) (arm_HMR_1091_REV)
   acetyl-CoA + leukotriene E4 -> pmet_HMR_1091_REV  (nucleus)
   Genes: ZDHHC6 or HHAT or LPCAT2 or NAT14 or SH3GLB1 or ZDHHC8 or PNPLA3 or NAA10 or PORCN or PLA2G15 or ZDHHC2 or YKT6 or NAT9 or NAA40 or LPCAT3 or NAA50 or NAA60 or LPGAT1 or MBOAT7 or NAT10 or ZDHHC4 or ESCO1 or MBOAT2 or LIPT1 or LPCAT1 or ZDHHC7 or ZDHHC5 or ZDHHC1 or ZDHHC12 or ZDHHC3 or ZDHHC16 or ESCO2 or MBOAT1 or LCLAT1 or NAA20 or ZDHHC24 or ZDHHC14 or ZDHHC21 or LPCAT4 or ZDHHC13 or ZDHHC20 or ZDHHC23 or ZDHHC17 or ZDHHC9 or ZDHHC18 or NAA80

619. (reversible) (No1) (HMR_1091_REVNo1)
   7.215e-06 prot_Q9H6R6 [extracellular] + pmet_HMR_1091_REV [nucleus] -> CoA [nucleus] + H+ [nucleus] + N-acetyl-LTE4 [nucleus]
   Genes: ZDHHC6

620. (reversible) (No2) (HMR_1091_REVNo2)
   7.215e-06 prot_Q5VTY9 [extracellular] + pmet_HMR_1091_REV [nucleus] -> CoA [nucleus] + H+ [nucleus] + N-acetyl-LTE4 [nucleus]
   Genes: HHAT

621. (reversible) (No3) (HMR_1091_REVNo3)
   0.00038389 prot_Q7L5N7 [extracellular] + pmet_HMR_1091_REV [nucleus] -> CoA [nucleus] + H+ [nucleus] + N-acetyl-LTE4 [nucleus]
   Genes: LPCAT2

622. (reversible) (No4) (HMR_1091_REVNo4)
   7.215e-06 prot_Q8WUY8 [extracellular] + pmet_HMR_1091_REV [nucleus] -> CoA [nucleus] + H+ [nucleus] + N-acetyl-LTE4 [nucleus]
   Genes: NAT14

623. (reversible) (No5) (HMR_1091_REVNo5)
   7.215e-06 prot_Q9Y371 [extracellular] + pmet_HMR_1091_REV [nucleus] -> CoA [nucleus] + H+ [nucleus] + N-acetyl-LTE4 [nucleus]
   Genes: SH3GLB1

624. (reversible) (No6) (HMR_1091_REVNo6)
   7.215e-06 prot_Q9ULC8 [extracellular] + pmet_HMR_1091_REV [nucleus] -> CoA [nucleus] + H+ [nucleus] + N-acetyl-LTE4 [nucleus]
   Genes: ZDHHC8

625. (reversible) (No7) (HMR_1091_REVNo7)
   3.1095e-08 prot_Q9NST1 [extracellular] + pmet_HMR_1091_REV [nucleus] -> CoA [nucleus] + H+ [nucleus] + N-acetyl-LTE4 [nucleus]
   Genes: PNPLA3

626. (reversible) (No8) (HMR_1091_REVNo8)
   9.2593e-05 prot_P41227 [extracellular] + pmet_HMR_1091_REV [nucleus] -> CoA [nucleus] + H+ [nucleus] + N-acetyl-LTE4 [nucleus]
   Genes: NAA10

627. (reversible) (No9) (HMR_1091_REVNo9)
   7.215e-06 prot_Q9H237 [extracellular] + pmet_HMR_1091_REV [nucleus] -> CoA [nucleus] + H+ [nucleus] + N-acetyl-LTE4 [nucleus]
   Genes: PORCN

628. (reversible) (No10) (HMR_1091_REVNo10)
   7.215e-06 prot_Q8NCC3 [extracellular] + pmet_HMR_1091_REV [nucleus] -> CoA [nucleus] + H+ [nucleus] + N-acetyl-LTE4 [nucleus]
   Genes: PLA2G15

629. (reversible) (No11) (HMR_1091_REVNo11)
   7.215e-06 prot_Q9UIJ5 [extracellular] + pmet_HMR_1091_REV [nucleus] -> CoA [nucleus] + H+ [nucleus] + N-acetyl-LTE4 [nucleus]
   Genes: ZDHHC2

630. (reversible) (No12) (HMR_1091_REVNo12)
   7.215e-06 prot_O15498 [extracellular] + pmet_HMR_1091_REV [nucleus] -> CoA [nucleus] + H+ [nucleus] + N-acetyl-LTE4 [nucleus]
   Genes: YKT6

631. (reversible) (No13) (HMR_1091_REVNo13)
   7.215e-06 prot_Q9BTE0 [extracellular] + pmet_HMR_1091_REV [nucleus] -> CoA [nucleus] + H+ [nucleus] + N-acetyl-LTE4 [nucleus]
   Genes: NAT9

632. (reversible) (No14) (HMR_1091_REVNo14)
   7.215e-06 prot_Q86UY6 [extracellular] + pmet_HMR_1091_REV [nucleus] -> CoA [nucleus] + H+ [nucleus] + N-acetyl-LTE4 [nucleus]
   Genes: NAA40

633. (reversible) (No15) (HMR_1091_REVNo15)
   0.00038389 prot_Q6P1A2 [extracellular] + pmet_HMR_1091_REV [nucleus] -> CoA [nucleus] + H+ [nucleus] + N-acetyl-LTE4 [nucleus]
   Genes: LPCAT3

634. (reversible) (No16) (HMR_1091_REVNo16)
   0.0015432 prot_Q9GZZ1 [extracellular] + pmet_HMR_1091_REV [nucleus] -> CoA [nucleus] + H+ [nucleus] + N-acetyl-LTE4 [nucleus]
   Genes: NAA50

635. (reversible) (No17) (HMR_1091_REVNo17)
   7.215e-06 prot_Q9H7X0 [extracellular] + pmet_HMR_1091_REV [nucleus] -> CoA [nucleus] + H+ [nucleus] + N-acetyl-LTE4 [nucleus]
   Genes: NAA60

636. (reversible) (No18) (HMR_1091_REVNo18)
   7.215e-06 prot_Q92604 [extracellular] + pmet_HMR_1091_REV [nucleus] -> CoA [nucleus] + H+ [nucleus] + N-acetyl-LTE4 [nucleus]
   Genes: LPGAT1

637. (reversible) (No19) (HMR_1091_REVNo19)
   7.215e-06 prot_Q96N66 [extracellular] + pmet_HMR_1091_REV [nucleus] -> CoA [nucleus] + H+ [nucleus] + N-acetyl-LTE4 [nucleus]
   Genes: MBOAT7

638. (reversible) (No20) (HMR_1091_REVNo20)
   7.215e-06 prot_Q9H0A0 [extracellular] + pmet_HMR_1091_REV [nucleus] -> CoA [nucleus] + H+ [nucleus] + N-acetyl-LTE4 [nucleus]
   Genes: NAT10

639. (reversible) (No21) (HMR_1091_REVNo21)
   7.215e-06 prot_Q9NPG8 [extracellular] + pmet_HMR_1091_REV [nucleus] -> CoA [nucleus] + H+ [nucleus] + N-acetyl-LTE4 [nucleus]
   Genes: ZDHHC4

640. (reversible) (No22) (HMR_1091_REVNo22)
   7.215e-06 prot_Q5FWF5 [extracellular] + pmet_HMR_1091_REV [nucleus] -> CoA [nucleus] + H+ [nucleus] + N-acetyl-LTE4 [nucleus]
   Genes: ESCO1

641. (reversible) (No23) (HMR_1091_REVNo23)
   7.215e-06 prot_Q6ZWT7 [extracellular] + pmet_HMR_1091_REV [nucleus] -> CoA [nucleus] + H+ [nucleus] + N-acetyl-LTE4 [nucleus]
   Genes: MBOAT2

642. (reversible) (No24) (HMR_1091_REVNo24)
   7.215e-06 prot_Q9Y234 [extracellular] + pmet_HMR_1091_REV [nucleus] -> CoA [nucleus] + H+ [nucleus] + N-acetyl-LTE4 [nucleus]
   Genes: LIPT1

643. (reversible) (No25) (HMR_1091_REVNo25)
   0.00038389 prot_Q8NF37 [extracellular] + pmet_HMR_1091_REV [nucleus] -> CoA [nucleus] + H+ [nucleus] + N-acetyl-LTE4 [nucleus]
   Genes: LPCAT1

644. (reversible) (No26) (HMR_1091_REVNo26)
   7.215e-06 prot_Q9NXF8 [extracellular] + pmet_HMR_1091_REV [nucleus] -> CoA [nucleus] + H+ [nucleus] + N-acetyl-LTE4 [nucleus]
   Genes: ZDHHC7

645. (reversible) (No27) (HMR_1091_REVNo27)
   7.215e-06 prot_Q9C0B5 [extracellular] + pmet_HMR_1091_REV [nucleus] -> CoA [nucleus] + H+ [nucleus] + N-acetyl-LTE4 [nucleus]
   Genes: ZDHHC5

646. (reversible) (No28) (HMR_1091_REVNo28)
   7.215e-06 prot_Q8WTX9 [extracellular] + pmet_HMR_1091_REV [nucleus] -> CoA [nucleus] + H+ [nucleus] + N-acetyl-LTE4 [nucleus]
   Genes: ZDHHC1

647. (reversible) (No29) (HMR_1091_REVNo29)
   7.215e-06 prot_Q96GR4 [extracellular] + pmet_HMR_1091_REV [nucleus] -> CoA [nucleus] + H+ [nucleus] + N-acetyl-LTE4 [nucleus]
   Genes: ZDHHC12

648. (reversible) (No30) (HMR_1091_REVNo30)
   7.215e-06 prot_Q9NYG2 [extracellular] + pmet_HMR_1091_REV [nucleus] -> CoA [nucleus] + H+ [nucleus] + N-acetyl-LTE4 [nucleus]
   Genes: ZDHHC3

649. (reversible) (No31) (HMR_1091_REVNo31)
   7.215e-06 prot_Q969W1 [extracellular] + pmet_HMR_1091_REV [nucleus] -> CoA [nucleus] + H+ [nucleus] + N-acetyl-LTE4 [nucleus]
   Genes: ZDHHC16

650. (reversible) (No32) (HMR_1091_REVNo32)
   7.215e-06 prot_Q56NI9 [extracellular] + pmet_HMR_1091_REV [nucleus] -> CoA [nucleus] + H+ [nucleus] + N-acetyl-LTE4 [nucleus]
   Genes: ESCO2

651. (reversible) (No33) (HMR_1091_REVNo33)
   7.215e-06 prot_Q6ZNC8 [extracellular] + pmet_HMR_1091_REV [nucleus] -> CoA [nucleus] + H+ [nucleus] + N-acetyl-LTE4 [nucleus]
   Genes: MBOAT1

652. (reversible) (No34) (HMR_1091_REVNo34)
   7.215e-06 prot_Q6UWP7 [extracellular] + pmet_HMR_1091_REV [nucleus] -> CoA [nucleus] + H+ [nucleus] + N-acetyl-LTE4 [nucleus]
   Genes: LCLAT1

653. (reversible) (No35) (HMR_1091_REVNo35)
   0.0015432 prot_P61599 [extracellular] + pmet_HMR_1091_REV [nucleus] -> CoA [nucleus] + H+ [nucleus] + N-acetyl-LTE4 [nucleus]
   Genes: NAA20

654. (reversible) (No36) (HMR_1091_REVNo36)
   7.215e-06 prot_Q6UX98 [extracellular] + pmet_HMR_1091_REV [nucleus] -> CoA [nucleus] + H+ [nucleus] + N-acetyl-LTE4 [nucleus]
   Genes: ZDHHC24

655. (reversible) (No37) (HMR_1091_REVNo37)
   7.215e-06 prot_Q8IZN3 [extracellular] + pmet_HMR_1091_REV [nucleus] -> CoA [nucleus] + H+ [nucleus] + N-acetyl-LTE4 [nucleus]
   Genes: ZDHHC14

656. (reversible) (No38) (HMR_1091_REVNo38)
   7.215e-06 prot_Q8IVQ6 [extracellular] + pmet_HMR_1091_REV [nucleus] -> CoA [nucleus] + H+ [nucleus] + N-acetyl-LTE4 [nucleus]
   Genes: ZDHHC21

657. (reversible) (No39) (HMR_1091_REVNo39)
   0.00038389 prot_Q643R3 [extracellular] + pmet_HMR_1091_REV [nucleus] -> CoA [nucleus] + H+ [nucleus] + N-acetyl-LTE4 [nucleus]
   Genes: LPCAT4

658. (reversible) (No40) (HMR_1091_REVNo40)
   7.215e-06 prot_Q8IUH4 [extracellular] + pmet_HMR_1091_REV [nucleus] -> CoA [nucleus] + H+ [nucleus] + N-acetyl-LTE4 [nucleus]
   Genes: ZDHHC13

659. (reversible) (No41) (HMR_1091_REVNo41)
   7.215e-06 prot_Q5W0Z9 [extracellular] + pmet_HMR_1091_REV [nucleus] -> CoA [nucleus] + H+ [nucleus] + N-acetyl-LTE4 [nucleus]
   Genes: ZDHHC20

660. (reversible) (No42) (HMR_1091_REVNo42)
   7.215e-06 prot_Q8IYP9 [extracellular] + pmet_HMR_1091_REV [nucleus] -> CoA [nucleus] + H+ [nucleus] + N-acetyl-LTE4 [nucleus]
   Genes: ZDHHC23

661. (reversible) (No43) (HMR_1091_REVNo43)
   7.215e-06 prot_Q8IUH5 [extracellular] + pmet_HMR_1091_REV [nucleus] -> CoA [nucleus] + H+ [nucleus] + N-acetyl-LTE4 [nucleus]
   Genes: ZDHHC17

662. (reversible) (No44) (HMR_1091_REVNo44)
   7.215e-06 prot_Q9Y397 [extracellular] + pmet_HMR_1091_REV [nucleus] -> CoA [nucleus] + H+ [nucleus] + N-acetyl-LTE4 [nucleus]
   Genes: ZDHHC9

663. (reversible) (No45) (HMR_1091_REVNo45)
   7.215e-06 prot_Q9NUE0 [extracellular] + pmet_HMR_1091_REV [nucleus] -> CoA [nucleus] + H+ [nucleus] + N-acetyl-LTE4 [nucleus]
   Genes: ZDHHC18

664. (reversible) (No46) (HMR_1091_REVNo46)
   7.215e-06 prot_Q93015 [extracellular] + pmet_HMR_1091_REV [nucleus] -> CoA [nucleus] + H+ [nucleus] + N-acetyl-LTE4 [nucleus]
   Genes: NAA80

665. (No2) (HMR_1091No2)
   9.4162e-06 prot_Q5VTY9 [extracellular] + pmet_HMR_1091 [nucleus] -> acetyl-CoA [nucleus] + leukotriene E4 [nucleus]
   Genes: HHAT

666. (No3) (HMR_1091No3)
   0.00038389 prot_Q7L5N7 [extracellular] + pmet_HMR_1091 [nucleus] -> acetyl-CoA [nucleus] + leukotriene E4 [nucleus]
   Genes: LPCAT2

667. (No4) (HMR_1091No4)
   9.4162e-06 prot_Q8WUY8 [extracellular] + pmet_HMR_1091 [nucleus] -> acetyl-CoA [nucleus] + leukotriene E4 [nucleus]
   Genes: NAT14

668. (No5) (HMR_1091No5)
   6.4901e-05 prot_Q9Y371 [extracellular] + pmet_HMR_1091 [nucleus] -> acetyl-CoA [nucleus] + leukotriene E4 [nucleus]
   Genes: SH3GLB1

669. (No6) (HMR_1091No6)
   9.4162e-06 prot_Q9ULC8 [extracellular] + pmet_HMR_1091 [nucleus] -> acetyl-CoA [nucleus] + leukotriene E4 [nucleus]
   Genes: ZDHHC8

670. (No7) (HMR_1091No7)
   3.1095e-08 prot_Q9NST1 [extracellular] + pmet_HMR_1091 [nucleus] -> acetyl-CoA [nucleus] + leukotriene E4 [nucleus]
   Genes: PNPLA3

671. (No8) (HMR_1091No8)
   9.2593e-05 prot_P41227 [extracellular] + pmet_HMR_1091 [nucleus] -> acetyl-CoA [nucleus] + leukotriene E4 [nucleus]
   Genes: NAA10

672. (No9) (HMR_1091No9)
   9.4162e-06 prot_Q9H237 [extracellular] + pmet_HMR_1091 [nucleus] -> acetyl-CoA [nucleus] + leukotriene E4 [nucleus]
   Genes: PORCN

673. (No10) (HMR_1091No10)
   9.4162e-06 prot_Q8NCC3 [extracellular] + pmet_HMR_1091 [nucleus] -> acetyl-CoA [nucleus] + leukotriene E4 [nucleus]
   Genes: PLA2G15

674. (No11) (HMR_1091No11)
   9.4162e-06 prot_Q9UIJ5 [extracellular] + pmet_HMR_1091 [nucleus] -> acetyl-CoA [nucleus] + leukotriene E4 [nucleus]
   Genes: ZDHHC2

675. (No12) (HMR_1091No12)
   9.4162e-06 prot_O15498 [extracellular] + pmet_HMR_1091 [nucleus] -> acetyl-CoA [nucleus] + leukotriene E4 [nucleus]
   Genes: YKT6

676. (No13) (HMR_1091No13)
   9.4162e-06 prot_Q9BTE0 [extracellular] + pmet_HMR_1091 [nucleus] -> acetyl-CoA [nucleus] + leukotriene E4 [nucleus]
   Genes: NAT9

677. (No14) (HMR_1091No14)
   9.4162e-06 prot_Q86UY6 [extracellular] + pmet_HMR_1091 [nucleus] -> acetyl-CoA [nucleus] + leukotriene E4 [nucleus]
   Genes: NAA40

678. (No15) (HMR_1091No15)
   0.00038389 prot_Q6P1A2 [extracellular] + pmet_HMR_1091 [nucleus] -> acetyl-CoA [nucleus] + leukotriene E4 [nucleus]
   Genes: LPCAT3

679. (No16) (HMR_1091No16)
   0.0015432 prot_Q9GZZ1 [extracellular] + pmet_HMR_1091 [nucleus] -> acetyl-CoA [nucleus] + leukotriene E4 [nucleus]
   Genes: NAA50

680. (No17) (HMR_1091No17)
   6.4901e-05 prot_Q9H7X0 [extracellular] + pmet_HMR_1091 [nucleus] -> acetyl-CoA [nucleus] + leukotriene E4 [nucleus]
   Genes: NAA60

681. (No18) (HMR_1091No18)
   9.4162e-06 prot_Q92604 [extracellular] + pmet_HMR_1091 [nucleus] -> acetyl-CoA [nucleus] + leukotriene E4 [nucleus]
   Genes: LPGAT1

682. (No19) (HMR_1091No19)
   9.4162e-06 prot_Q96N66 [extracellular] + pmet_HMR_1091 [nucleus] -> acetyl-CoA [nucleus] + leukotriene E4 [nucleus]
   Genes: MBOAT7

683. (No20) (HMR_1091No20)
   9.4162e-06 prot_Q9H0A0 [extracellular] + pmet_HMR_1091 [nucleus] -> acetyl-CoA [nucleus] + leukotriene E4 [nucleus]
   Genes: NAT10

684. (No21) (HMR_1091No21)
   9.4162e-06 prot_Q9NPG8 [extracellular] + pmet_HMR_1091 [nucleus] -> acetyl-CoA [nucleus] + leukotriene E4 [nucleus]
   Genes: ZDHHC4

685. (No22) (HMR_1091No22)
   9.4162e-06 prot_Q5FWF5 [extracellular] + pmet_HMR_1091 [nucleus] -> acetyl-CoA [nucleus] + leukotriene E4 [nucleus]
   Genes: ESCO1

686. (No23) (HMR_1091No23)
   9.4162e-06 prot_Q6ZWT7 [extracellular] + pmet_HMR_1091 [nucleus] -> acetyl-CoA [nucleus] + leukotriene E4 [nucleus]
   Genes: MBOAT2

687. (No24) (HMR_1091No24)
   9.4162e-06 prot_Q9Y234 [extracellular] + pmet_HMR_1091 [nucleus] -> acetyl-CoA [nucleus] + leukotriene E4 [nucleus]
   Genes: LIPT1

688. (No25) (HMR_1091No25)
   0.00038389 prot_Q8NF37 [extracellular] + pmet_HMR_1091 [nucleus] -> acetyl-CoA [nucleus] + leukotriene E4 [nucleus]
   Genes: LPCAT1

689. (No26) (HMR_1091No26)
   9.4162e-06 prot_Q9NXF8 [extracellular] + pmet_HMR_1091 [nucleus] -> acetyl-CoA [nucleus] + leukotriene E4 [nucleus]
   Genes: ZDHHC7

690. (No27) (HMR_1091No27)
   9.4162e-06 prot_Q9C0B5 [extracellular] + pmet_HMR_1091 [nucleus] -> acetyl-CoA [nucleus] + leukotriene E4 [nucleus]
   Genes: ZDHHC5

691. (No28) (HMR_1091No28)
   9.4162e-06 prot_Q8WTX9 [extracellular] + pmet_HMR_1091 [nucleus] -> acetyl-CoA [nucleus] + leukotriene E4 [nucleus]
   Genes: ZDHHC1

692. (No29) (HMR_1091No29)
   9.4162e-06 prot_Q96GR4 [extracellular] + pmet_HMR_1091 [nucleus] -> acetyl-CoA [nucleus] + leukotriene E4 [nucleus]
   Genes: ZDHHC12

693. (No30) (HMR_1091No30)
   9.4162e-06 prot_Q9NYG2 [extracellular] + pmet_HMR_1091 [nucleus] -> acetyl-CoA [nucleus] + leukotriene E4 [nucleus]
   Genes: ZDHHC3

694. (No31) (HMR_1091No31)
   9.4162e-06 prot_Q969W1 [extracellular] + pmet_HMR_1091 [nucleus] -> acetyl-CoA [nucleus] + leukotriene E4 [nucleus]
   Genes: ZDHHC16

695. (No32) (HMR_1091No32)
   9.4162e-06 prot_Q56NI9 [extracellular] + pmet_HMR_1091 [nucleus] -> acetyl-CoA [nucleus] + leukotriene E4 [nucleus]
   Genes: ESCO2

696. (No33) (HMR_1091No33)
   9.4162e-06 prot_Q6ZNC8 [extracellular] + pmet_HMR_1091 [nucleus] -> acetyl-CoA [nucleus] + leukotriene E4 [nucleus]
   Genes: MBOAT1

697. (No34) (HMR_1091No34)
   9.4162e-06 prot_Q6UWP7 [extracellular] + pmet_HMR_1091 [nucleus] -> acetyl-CoA [nucleus] + leukotriene E4 [nucleus]
   Genes: LCLAT1

698. (No35) (HMR_1091No35)
   0.0015432 prot_P61599 [extracellular] + pmet_HMR_1091 [nucleus] -> acetyl-CoA [nucleus] + leukotriene E4 [nucleus]
   Genes: NAA20

699. (No36) (HMR_1091No36)
   9.4162e-06 prot_Q6UX98 [extracellular] + pmet_HMR_1091 [nucleus] -> acetyl-CoA [nucleus] + leukotriene E4 [nucleus]
   Genes: ZDHHC24

700. (No37) (HMR_1091No37)
   9.4162e-06 prot_Q8IZN3 [extracellular] + pmet_HMR_1091 [nucleus] -> acetyl-CoA [nucleus] + leukotriene E4 [nucleus]
   Genes: ZDHHC14

701. (No38) (HMR_1091No38)
   9.4162e-06 prot_Q8IVQ6 [extracellular] + pmet_HMR_1091 [nucleus] -> acetyl-CoA [nucleus] + leukotriene E4 [nucleus]
   Genes: ZDHHC21

702. (No39) (HMR_1091No39)
   0.00038389 prot_Q643R3 [extracellular] + pmet_HMR_1091 [nucleus] -> acetyl-CoA [nucleus] + leukotriene E4 [nucleus]
   Genes: LPCAT4

703. (No40) (HMR_1091No40)
   9.4162e-06 prot_Q8IUH4 [extracellular] + pmet_HMR_1091 [nucleus] -> acetyl-CoA [nucleus] + leukotriene E4 [nucleus]
   Genes: ZDHHC13

704. (No41) (HMR_1091No41)
   9.4162e-06 prot_Q5W0Z9 [extracellular] + pmet_HMR_1091 [nucleus] -> acetyl-CoA [nucleus] + leukotriene E4 [nucleus]
   Genes: ZDHHC20

705. (No42) (HMR_1091No42)
   9.4162e-06 prot_Q8IYP9 [extracellular] + pmet_HMR_1091 [nucleus] -> acetyl-CoA [nucleus] + leukotriene E4 [nucleus]
   Genes: ZDHHC23

706. (No43) (HMR_1091No43)
   9.4162e-06 prot_Q8IUH5 [extracellular] + pmet_HMR_1091 [nucleus] -> acetyl-CoA [nucleus] + leukotriene E4 [nucleus]
   Genes: ZDHHC17

707. (No44) (HMR_1091No44)
   9.4162e-06 prot_Q9Y397 [extracellular] + pmet_HMR_1091 [nucleus] -> acetyl-CoA [nucleus] + leukotriene E4 [nucleus]
   Genes: ZDHHC9

708. (No45) (HMR_1091No45)
   9.4162e-06 prot_Q9NUE0 [extracellular] + pmet_HMR_1091 [nucleus] -> acetyl-CoA [nucleus] + leukotriene E4 [nucleus]
   Genes: ZDHHC18

709. (No46) (HMR_1091No46)
   9.4162e-06 prot_Q93015 [extracellular] + pmet_HMR_1091 [nucleus] -> acetyl-CoA [nucleus] + leukotriene E4 [nucleus]
   Genes: NAA80

710. (No1) (HMR_1093No1)
   5,6-epoxytetraene [cytosol] + H2O [cytosol] + NADP+ [cytosol] + 0.034722 prot_P09917 [extracellular] -> H+ [cytosol] + leukotriene A4 [cytosol] + NADPH [cytosol] + O2 [cytosol]
   Genes: ALOX5

711. (reversible) (No1) (HMR_1093_REVNo1)
   H+ [cytosol] + leukotriene A4 [cytosol] + NADPH [cytosol] + O2 [cytosol] + 0.034722 prot_P09917 [extracellular] -> 5,6-epoxytetraene [cytosol] + H2O [cytosol] + NADP+ [cytosol]
   Genes: ALOX5

712. (No1) (HMR_1097No1)
   15-oxo-lipoxin A4 [cytosol] + H+ [cytosol] + NADH [cytosol] + 5.5556e-06 prot_P15428 [extracellular] -> lipoxin A4 [cytosol] + NAD+ [cytosol]
   Genes: HPGD

713. (reversible) (No1) (HMR_1097_REVNo1)
   lipoxin A4 [cytosol] + NAD+ [cytosol] + 5.9102e-06 prot_P15428 [extracellular] -> 15-oxo-lipoxin A4 [cytosol] + H+ [cytosol] + NADH [cytosol]
   Genes: HPGD

714. (reversible) (arm) (arm_HMR_1098_REV)
   15-oxo-lipoxin A4 + H+ + NADPH -> pmet_HMR_1098_REV  (cytosol)
   Genes: HSD3B7 or HTATIP2 or RDH10 or CBR4 or CTBP1 or RDH13 or BDH2 or HSD11B1L or SDR42E1 or WWOX or AKR1C1 or ADH5 or AKR1B10 or HSD17B11 or HSD17B8 or RDH14

715. (reversible) (No1) (HMR_1098_REVNo1)
   0.0015753 prot_Q9H2F3 [extracellular] + pmet_HMR_1098_REV [cytosol] -> 13,14-dihydro-15-oxo-lipoxin A4 [cytosol] + NADP+ [cytosol]
   Genes: HSD3B7

716. (arm) (arm_HMR_1098)
   13,14-dihydro-15-oxo-lipoxin A4 + NADP+ -> pmet_HMR_1098  (cytosol)
   Genes: HSD3B7 or HTATIP2 or RDH10 or CBR4 or CTBP1 or RDH13 or BDH2 or HSD11B1L or SDR42E1 or WWOX or AKR1C1 or ADH5 or AKR1B10 or HSD17B11 or HSD17B8 or RDH14

717. (No1) (HMR_1098No1)
   0.0015753 prot_Q9H2F3 [extracellular] + pmet_HMR_1098 [cytosol] -> 15-oxo-lipoxin A4 [cytosol] + H+ [cytosol] + NADPH [cytosol]
   Genes: HSD3B7

718. (No2) (HMR_1098No2)
   1.1067e-06 prot_Q9BUP3 [extracellular] + pmet_HMR_1098 [cytosol] -> 15-oxo-lipoxin A4 [cytosol] + H+ [cytosol] + NADPH [cytosol]
   Genes: HTATIP2

719. (No3) (HMR_1098No3)
   0.15432 prot_Q8IZV5 [extracellular] + pmet_HMR_1098 [cytosol] -> 15-oxo-lipoxin A4 [cytosol] + H+ [cytosol] + NADPH [cytosol]
   Genes: RDH10

720. (No4) (HMR_1098No4)
   1.1067e-06 prot_Q8N4T8 [extracellular] + pmet_HMR_1098 [cytosol] -> 15-oxo-lipoxin A4 [cytosol] + H+ [cytosol] + NADPH [cytosol]
   Genes: CBR4

721. (No5) (HMR_1098No5)
   1.1067e-06 prot_Q13363 [extracellular] + pmet_HMR_1098 [cytosol] -> 15-oxo-lipoxin A4 [cytosol] + H+ [cytosol] + NADPH [cytosol]
   Genes: CTBP1

722. (No6) (HMR_1098No6)
   1.1067e-06 prot_Q8NBN7 [extracellular] + pmet_HMR_1098 [cytosol] -> 15-oxo-lipoxin A4 [cytosol] + H+ [cytosol] + NADPH [cytosol]
   Genes: RDH13

723. (No7) (HMR_1098No7)
   0.00054825 prot_Q9BUT1 [extracellular] + pmet_HMR_1098 [cytosol] -> 15-oxo-lipoxin A4 [cytosol] + H+ [cytosol] + NADPH [cytosol]
   Genes: BDH2

724. (No8) (HMR_1098No8)
   1.1067e-06 prot_Q7Z5J1 [extracellular] + pmet_HMR_1098 [cytosol] -> 15-oxo-lipoxin A4 [cytosol] + H+ [cytosol] + NADPH [cytosol]
   Genes: HSD11B1L

725. (No9) (HMR_1098No9)
   1.1067e-06 prot_Q8WUS8 [extracellular] + pmet_HMR_1098 [cytosol] -> 15-oxo-lipoxin A4 [cytosol] + H+ [cytosol] + NADPH [cytosol]
   Genes: SDR42E1

726. (No10) (HMR_1098No10)
   1.1067e-06 prot_Q9NZC7 [extracellular] + pmet_HMR_1098 [cytosol] -> 15-oxo-lipoxin A4 [cytosol] + H+ [cytosol] + NADPH [cytosol]
   Genes: WWOX

727. (No11) (HMR_1098No11)
   0.00018275 prot_Q04828 [extracellular] + pmet_HMR_1098 [cytosol] -> 15-oxo-lipoxin A4 [cytosol] + H+ [cytosol] + NADPH [cytosol]
   Genes: AKR1C1

728. (No12) (HMR_1098No12)
   9.812e-07 prot_P11766 [extracellular] + pmet_HMR_1098 [cytosol] -> 15-oxo-lipoxin A4 [cytosol] + H+ [cytosol] + NADPH [cytosol]
   Genes: ADH5

729. (No13) (HMR_1098No13)
   1.1067e-06 prot_O60218 [extracellular] + pmet_HMR_1098 [cytosol] -> 15-oxo-lipoxin A4 [cytosol] + H+ [cytosol] + NADPH [cytosol]
   Genes: AKR1B10

730. (No14) (HMR_1098No14)
   4.7893e-05 prot_Q8NBQ5 [extracellular] + pmet_HMR_1098 [cytosol] -> 15-oxo-lipoxin A4 [cytosol] + H+ [cytosol] + NADPH [cytosol]
   Genes: HSD17B11

731. (No15) (HMR_1098No15)
   4.7893e-05 prot_Q92506 [extracellular] + pmet_HMR_1098 [cytosol] -> 15-oxo-lipoxin A4 [cytosol] + H+ [cytosol] + NADPH [cytosol]
   Genes: HSD17B8

732. (No16) (HMR_1098No16)
   1.1067e-06 prot_Q9HBH5 [extracellular] + pmet_HMR_1098 [cytosol] -> 15-oxo-lipoxin A4 [cytosol] + H+ [cytosol] + NADPH [cytosol]
   Genes: RDH14